Thiamine metabolism in Aeromonas veronii B565
Subsystem of AGORA 1.03 Aeromonas veronii B565, a genome-scale metabolic model of Aeromonas veronii B565. It holds 9 reactions and 7 genes.

1. 4-amino-5-hydroxymethyl-2-methylpyrimidine synthetase (AHMMPS)
   5-amino-1-(5-phospho-D-ribosyl)imidazole + H2O → 4-Amino-5-hydroxymethyl-2-methylpyrimidine + glycolaldehyde + 0.5 O2 + phosphate  (cytosol)
   Genes: g.3886.peg.2762

2. hydroxymethylpyrimidine kinase (ATP) (HMPK1), EC 2.7.1.49
   4-Amino-5-hydroxymethyl-2-methylpyrimidine + ATP → 4-Amino-2-methyl-5-phosphomethylpyrimidine + ADP + H+  (cytosol)
   Genes: 998088.4.peg.3662

3. phosphomethylpyrimidine kinase (PMPK), EC 2.7.4.7
   4-Amino-2-methyl-5-phosphomethylpyrimidine + ATP → 2-Methyl-4-amino-5-hydroxymethylpyrimidine diphosphate + ADP  (cytosol)
   Genes: 998088.4.peg.3662

4. thiamine-phosphate diphosphorylase (TMPPP), EC 2.5.1.3
   2-Methyl-4-amino-5-hydroxymethylpyrimidine diphosphate + 4-Methyl-5-(2-phosphoethyl)-thiazole + H+ → Diphosphate + Thiamin monophosphate  (cytosol)
   Genes: 998088.4.peg.3662

5. thiamine-phosphate kinase (TMPK), EC 2.7.4.16
   ATP + Thiamin monophosphate → ADP + Thiamine diphosphate  (cytosol)
   Genes: g.3886.peg.2841

6. 4-amino-2-methyl-5-phosphomethylpyrimidine synthetase (AMPMS2)
   5-amino-1-(5-phospho-D-ribosyl)imidazole + H2O + NAD+ → 4-Amino-2-methyl-5-phosphomethylpyrimidine + 2 Formate + 3 H+ + NADH  (cytosol)
   Genes: 998088.4.peg.3663

7. thiazole phosphate synthesis (THZPSN)
   ATP + L-cysteine + 1-deoxy-D-xylulose 5-phosphate + L-tyrosine → 4-Hydroxy-benzyl alcohol + 4-Methyl-5-(2-phosphoethyl)-thiazole + L-alanine + AMP + CO2 + H2O + H+ + Diphosphate  (cytosol)
   Genes: 998088.4.peg.3659

8. thiamine kinase (TMK), EC 2.7.1.89
   ATP + Thiamin → ADP + H+ + Thiamin monophosphate  (cytosol)
   Genes: g.3886.peg.351

9. thiaminase (TMN), EC 3.5.99.2
   H2O + Thiamin → 4-Amino-5-hydroxymethyl-2-methylpyrimidine + 4-Methyl-5-(2-hydroxyethyl)-thiazole + H+  (cytosol)
   Genes: g.3886.peg.1013